Exchange and demand reactions in Thermocrinis albus DSM 14484
Subsystem of KBase model GCF_000025605.1, a genome-scale metabolic model of Thermocrinis albus DSM 14484. It holds 44 reactions.

Boundary reactions, extracellular space, leaves the system: CO2; Gly-Gln; Gly-Tyr; Gly-Phe; ala-L-asp-L; Gly-Leu; Gly-Cys; ala-L-glu-L; Hg2+; gly-glu-L; met-L-ala-L; Ala-His; Gly-Met; Cys-Gly; ala-L-Thr-L; Ala-Gln; Cd2+; gly-pro-L; L-alanylglycine; Ala-Leu; gly-asn-L; gly-asp-L; Pb.
Boundary reactions, extracellular space, both ways: Fe2+; Co2+; Mg; Zn2+; Cl-; Mn2+; fe3; D-Glucose; NH3; Na+; Phosphate; Ca2+; K+; O2; H+; H2O; Cu2+; Sulfate.
Boundary reactions, cytosol, leaves the system: glycogen(n-1); S-Adenosyl-4-methylthio-2-oxobutanoate; Biomass.